One subsystem of AGORA2 Escherichia coli O157 H7 str 1044, a genome-scale metabolic model of Escherichia coli O157 H7 str 1044, version 2.01: 1127 reactions (part 2 of 6).

- L-alanyl-L-aspartate [extracellular space] <-> L-alanyl-L-aspartate [periplasm]. L-alanyl-L-aspartate diffusion extracellular to periplasm, no gene assigned.
- L-alanyl-L-aspartate [periplasm] + ATP [cytosol] + H2O [cytosol] -> ADP [cytosol] + L-alanyl-L-aspartate [cytosol] + H+ [cytosol] + phosphate [cytosol]. L-alanyl-L-aspartate transport via ABC system, periplasmatic, no gene assigned.
- L-alanyl-L-glutamine [extracellular space] <-> L-alanyl-L-glutamine [periplasm]. L-alanyl-L-glutamine diffusion extracellular to periplasm, no gene assigned.
- L-alanyl-L-glutamine [periplasm] + ATP [cytosol] + H2O [cytosol] -> ADP [cytosol] + L-alanyl-L-glutamine [cytosol] + H+ [cytosol] + phosphate [cytosol]. L-alanyl-L-glutamine transport via ABC system, periplasmatic, no gene assigned.
- L-alanyl-L-glutamate [extracellular space] <-> L-alanyl-L-glutamate [periplasm]. L-alanyl-L-glutamate diffusion extracellular to periplasm, no gene assigned.
- L-alanyl-L-glutamate [periplasm] + ATP [cytosol] + H2O [cytosol] -> ADP [cytosol] + L-alanyl-L-glutamate [cytosol] + H+ [cytosol] + phosphate [cytosol]. L-alanyl-L-glutamate transport via ABC system, periplasmatic, no gene assigned.
- L-alanylglycine [extracellular space] <-> L-alanylglycine [periplasm]. L-alanylglycine diffusion extracellular to periplasm, no gene assigned.
- L-alanylglycine [periplasm] + ATP [cytosol] + H2O [cytosol] -> ADP [cytosol] + L-alanylglycine [cytosol] + H+ [cytosol] + phosphate [cytosol]. L-alanylglycine transport via ABC system, periplasmatic, no gene assigned.
- L-alanyl-L-histidine [extracellular space] <-> L-alanyl-L-histidine [periplasm]. L-alanyl-L-histidine diffusion extracellular to periplasm, no gene assigned.
- L-alanyl-L-histidine [periplasm] + ATP [cytosol] + H2O [cytosol] -> ADP [cytosol] + L-alanyl-L-histidine [cytosol] + H+ [cytosol] + phosphate [cytosol]. L-alanyl-L-histidine transport via ABC system, periplasmatic, no gene assigned.
- L-alanyl-L-leucine [extracellular space] <-> L-alanyl-L-leucine [periplasm]. L-alanyl-L-leucine diffusion extracellular to periplasm, no gene assigned.
- L-alanyl-L-leucine [periplasm] + ATP [cytosol] + H2O [cytosol] -> ADP [cytosol] + L-alanyl-L-leucine [cytosol] + H+ [cytosol] + phosphate [cytosol]. L-alanyl-L-leucine transport via ABC system, periplasmatic, no gene assigned.
- L-alanyl-L-threonine [extracellular space] <-> L-alanyl-L-threonine [periplasm]. L-alanyl-L-threonine diffusion extracellular to periplasm, no gene assigned.
- L-alanyl-L-threonine [periplasm] + ATP [cytosol] + H2O [cytosol] -> ADP [cytosol] + L-alanyl-L-threonine [cytosol] + H+ [cytosol] + phosphate [cytosol]. L-alanyl-L-threonine transport via ABC system, periplasmatic, no gene assigned.
- D-alanine [extracellular space] <-> D-alanine [periplasm]. D-alanine diffusion extracellular to periplasm, no gene assigned.
- D-alanine [periplasm] + H+ [periplasm] -> D-alanine [cytosol] + H+ [cytosol]. D-alanine transport in via proton symport (periplasm), no gene assigned.
- L-alanine [extracellular space] <-> L-alanine [periplasm]. L-alanine diffusion extracellular to periplasm, no gene assigned.
- L-alanine [periplasm] + H+ [periplasm] <-> L-alanine [cytosol] + H+ [cytosol]. L-Alanine Reversible Transport via Proton Symport, periplasmatic, no gene assigned.
- Allantoin [extracellular space] <-> Allantoin [periplasm]. Allantoin diffusion extracellular to periplasm, no gene assigned.
- Allantoin [periplasm] + H+ [periplasm] <-> Allantoin [cytosol] + H+ [cytosol]. Allatoin transport in via proton symport, periplasmatic, no gene assigned.
- 4-Hydroxyalprazolam Glucuronide [extracellular space] <-> 4-Hydroxyalprazolam Glucuronide [periplasm]. 4-Hydroxyalprazolam Glucuronide diffusion extracellular to periplasm, no gene assigned.
- 4-Hydroxyalprazolam Glucuronide [periplasm] + H+ [periplasm] -> 4-Hydroxyalprazolam Glucuronide [cytosol] + H+ [cytosol]. Glucuronate transport in via proton symport 4-Hydroxyalprazolam Glucuronide, periplasmatic, no gene assigned.
- 4-Hydroxyalprazolam [cytosol] -> 4-Hydroxyalprazolam [periplasm]. beta-glucuronidase reaction product export 4-Hydroxyalprazolam, periplasmatic, no gene assigned.
- 4-Hydroxyalprazolam [extracellular space] <-> 4-Hydroxyalprazolam [periplasm]. 4-Hydroxyalprazolam diffusion extracellular to periplasm, no gene assigned.
- Alpha-Hydroxyalprazolam Glucuronide [extracellular space] <-> Alpha-Hydroxyalprazolam Glucuronide [periplasm]. Alpha-Hydroxyalprazolam Glucuronide diffusion extracellular to periplasm, no gene assigned.
- Alpha-Hydroxyalprazolam Glucuronide [periplasm] + H+ [periplasm] -> Alpha-Hydroxyalprazolam Glucuronide [cytosol] + H+ [cytosol]. Glucuronate transport in via proton symport Alpha-Hydroxyalprazolam Glucuronide, periplasmatic, no gene assigned.
- Alpha-Hydroxyalprazolam [cytosol] -> Alpha-Hydroxyalprazolam [periplasm]. beta-glucuronidase reaction product export Alpha-Hydroxyalprazolam, periplasmatic, no gene assigned.
- Alpha-Hydroxyalprazolam [extracellular space] <-> Alpha-Hydroxyalprazolam [periplasm]. Alpha-Hydroxyalprazolam diffusion extracellular to periplasm, no gene assigned.
- Desmethylalfentanil Glucuronide (AM14 Glucuronide) [extracellular space] <-> Desmethylalfentanil Glucuronide (AM14 Glucuronide) [periplasm]. Desmethylalfentanil Glucuronide (AM14 Glucuronide) diffusion extracellular to periplasm, no gene assigned.
- Desmethylalfentanil Glucuronide (AM14 Glucuronide) [periplasm] + H+ [periplasm] -> Desmethylalfentanil Glucuronide (AM14 Glucuronide) [cytosol] + H+ [cytosol]. Glucuronate transport in via proton symport Desmethylalfentanil Glucuronide (AM14 Glucuronide), periplasmatic, no gene assigned.
- Desmethylalfentanil (AM14) [cytosol] -> Desmethylalfentanil (AM14) [periplasm]. beta-glucuronidase reaction product export Desmethylalfentanil (AM14), periplasmatic, no gene assigned.
- Desmethylalfentanil (AM14) [extracellular space] <-> Desmethylalfentanil (AM14) [periplasm]. Desmethylalfentanil (AM14) diffusion extracellular to periplasm, no gene assigned.
- AM1c (cyclosporine) [cytosol] -> AM1c (cyclosporine) [periplasm]. beta-glucuronidase reaction product export AM1c (cyclosporine), periplasmatic, no gene assigned.
- AM1c (cyclosporine) [extracellular space] <-> AM1c (cyclosporine) [periplasm]. AM1c (cyclosporine) diffusion extracellular to periplasm, no gene assigned.
- AM1c-glucuronide (cyclosporine) [extracellular space] <-> AM1c-glucuronide (cyclosporine) [periplasm]. AM1c-glucuronide (cyclosporine) diffusion extracellular to periplasm, no gene assigned.
- AM1c-glucuronide (cyclosporine) [periplasm] + H+ [periplasm] -> AM1c-glucuronide (cyclosporine) [cytosol] + H+ [cytosol]. Glucuronate transport in via proton symport AM1c-glucuronide (cyclosporine), periplasmatic, no gene assigned.
- N-(4-Hydroxyphenyl)Propanamide Glucuronide (AM5 Glucuronide) [extracellular space] <-> N-(4-Hydroxyphenyl)Propanamide Glucuronide (AM5 Glucuronide) [periplasm]. N-(4-Hydroxyphenyl)Propanamide Glucuronide (AM5 Glucuronide) diffusion extracellular to periplasm, no gene assigned.
- N-(4-Hydroxyphenyl)Propanamide Glucuronide (AM5 Glucuronide) [periplasm] + H+ [periplasm] -> N-(4-Hydroxyphenyl)Propanamide Glucuronide (AM5 Glucuronide) [cytosol] + H+ [cytosol]. Glucuronate transport in via proton symport N-(4-Hydroxyphenyl)Propanamide Glucuronide (AM5 Glucuronide), periplasmatic, no gene assigned.
- N-(4-Hydroxyphenyl)Propanamide (AM5) [cytosol] -> N-(4-Hydroxyphenyl)Propanamide (AM5) [periplasm]. beta-glucuronidase reaction product export N-(4-Hydroxyphenyl)Propanamide (AM5), periplasmatic, no gene assigned.
- N-(4-Hydroxyphenyl)Propanamide (AM5) [extracellular space] <-> N-(4-Hydroxyphenyl)Propanamide (AM5) [periplasm]. N-(4-Hydroxyphenyl)Propanamide (AM5) diffusion extracellular to periplasm, no gene assigned.
- Desmethylnoralfentanil Glucuronide (AM6 Glucuronide) [extracellular space] <-> Desmethylnoralfentanil Glucuronide (AM6 Glucuronide) [periplasm]. Desmethylnoralfentanil Glucuronide (AM6 Glucuronide) diffusion extracellular to periplasm, no gene assigned.
- Desmethylnoralfentanil Glucuronide (AM6 Glucuronide) [periplasm] + H+ [periplasm] -> Desmethylnoralfentanil Glucuronide (AM6 Glucuronide) [cytosol] + H+ [cytosol]. Glucuronate transport in via proton symport Desmethylnoralfentanil Glucuronide (AM6 Glucuronide), periplasmatic, no gene assigned.
- Desmethylnoralfentanil (AM6) [cytosol] -> Desmethylnoralfentanil (AM6) [periplasm]. beta-glucuronidase reaction product export Desmethylnoralfentanil (AM6), periplasmatic, no gene assigned.
- Desmethylnoralfentanil (AM6) [extracellular space] <-> Desmethylnoralfentanil (AM6) [periplasm]. Desmethylnoralfentanil (AM6) diffusion extracellular to periplasm, no gene assigned.
- Carboxylamiodarone Glucuronide (M19) [extracellular space] <-> Carboxylamiodarone Glucuronide (M19) [periplasm]. Carboxylamiodarone Glucuronide (M19) diffusion extracellular to periplasm, no gene assigned.
- Carboxylamiodarone Glucuronide (M19) [periplasm] + H+ [periplasm] -> Carboxylamiodarone Glucuronide (M19) [cytosol] + H+ [cytosol]. Glucuronate transport in via proton symport Carboxylamiodarone Glucuronide (M19), periplasmatic, no gene assigned.
- Carboxylamiodarone (M12) [cytosol] -> Carboxylamiodarone (M12) [periplasm]. beta-glucuronidase reaction product export Carboxylamiodarone (M12), periplasmatic, no gene assigned.
- Carboxylamiodarone (M12) [extracellular space] <-> Carboxylamiodarone (M12) [periplasm]. Carboxylamiodarone (M12) diffusion extracellular to periplasm, no gene assigned.
- Amiodarone Glucuronide (M16) [extracellular space] <-> Amiodarone Glucuronide (M16) [periplasm]. Amiodarone Glucuronide (M16) diffusion extracellular to periplasm, no gene assigned.
- Amiodarone Glucuronide (M16) [periplasm] + H+ [periplasm] -> Amiodarone Glucuronide (M16) [cytosol] + H+ [cytosol]. Glucuronate transport in via proton symport Amiodarone Glucuronide (M16), periplasmatic, no gene assigned.
- Amiodarone [cytosol] -> Amiodarone [periplasm]. beta-glucuronidase reaction product export Amiodarone, periplasmatic, no gene assigned.
- Amiodarone [extracellular space] <-> Amiodarone [periplasm]. Amiodarone diffusion extracellular to periplasm, no gene assigned.
- Amantadine M6 Glucuronide [extracellular space] <-> Amantadine M6 Glucuronide [periplasm]. Amantadine M6 Glucuronide diffusion extracellular to periplasm, no gene assigned.
- Amantadine M6 Glucuronide [periplasm] + H+ [periplasm] -> Amantadine M6 Glucuronide [cytosol] + H+ [cytosol]. Glucuronate transport in via proton symport Amantadine M6 Glucuronide, periplasmatic, no gene assigned.
- Oxidation Product Of M3 M6 [cytosol] -> Oxidation Product Of M3 M6 [periplasm]. beta-glucuronidase reaction product export Oxidation Product Of M3 M6, periplasmatic, no gene assigned.
- Oxidation Product Of M3 M6 [extracellular space] <-> Oxidation Product Of M3 M6 [periplasm]. Oxidation Product Of M3 M6 diffusion extracellular to periplasm, no gene assigned.
- 4-Aminobenzoylglycine Glucuronide [extracellular space] <-> 4-Aminobenzoylglycine Glucuronide [periplasm]. 4-Aminobenzoylglycine Glucuronide diffusion extracellular to periplasm, no gene assigned.
- 4-Aminobenzoylglycine Glucuronide [periplasm] + H+ [periplasm] -> 4-Aminobenzoylglycine Glucuronide [cytosol] + H+ [cytosol]. Glucuronate transport in via proton symport 4-Aminobenzoylglycine Glucuronide, periplasmatic, no gene assigned.
- 4-Aminobenzoylglycine [cytosol] -> 4-Aminobenzoylglycine [periplasm]. beta-glucuronidase reaction product export 4-Aminobenzoylglycine, periplasmatic, no gene assigned.
- 4-Aminobenzoylglycine [extracellular space] <-> 4-Aminobenzoylglycine [periplasm]. 4-Aminobenzoylglycine diffusion extracellular to periplasm, no gene assigned.
- 7-Amino Nitrozepam [extracellular space] <-> 7-Amino Nitrozepam [periplasm]. 7-Amino Nitrozepam diffusion extracellular to periplasm, no gene assigned.
- L-arabinose [extracellular space] <-> L-arabinose [periplasm]. L-arabinose diffusion extracellular to periplasm, no gene assigned.
- L-arabinose [periplasm] + ATP [cytosol] + H2O [cytosol] -> ADP [cytosol] + L-arabinose [cytosol] + H+ [cytosol] + phosphate [cytosol]. L-arabinose transport via ABC system, periplasmatic (EC 3.6.3.17), no gene assigned.
- L-arabinose [periplasm] + H+ [periplasm] <-> L-arabinose [cytosol] + H+ [cytosol]. L-arabinose transport via proton symport, periplasmatic, no gene assigned.
- Arbutin [extracellular space] <-> Arbutin [periplasm]. Arbutin diffusion extracellular to periplasm, no gene assigned.
- Arbutin [periplasm] + Phosphoenolpyruvate [cytosol] -> Arbutin 6-phosphate [cytosol] + Pyruvate [cytosol]. arbutin transport via PEP:Pyr PTS, periplasmatic, no gene assigned.
- L-arginine [extracellular space] <-> L-arginine [periplasm]. L-arginine diffusion extracellular to periplasm, no gene assigned.
- L-arginine [periplasm] + ATP [cytosol] + H2O [cytosol] -> ADP [cytosol] + L-arginine [cytosol] + H+ [cytosol] + phosphate [cytosol]. L-arginine transport via ABC system, periplasmatic (EC 3.6.3.21), no gene assigned.
- L-arginine [periplasm] + Ornithine [cytosol] <-> L-arginine [cytosol] + Ornithine [periplasm]. Y+Lat2 Utilized Transport, periplasmatic, no gene assigned.
- ATP [cytosol] + H2O [cytosol] + Ornithine [periplasm] -> ADP [cytosol] + H+ [cytosol] + Ornithine [cytosol] + phosphate [cytosol]. ornithine transport via ABC system, periplasmatic (EC 3.6.3.21), no gene assigned.
- Ornithine [cytosol] + Putrescine [periplasm] <-> Ornithine [periplasm] + Putrescine [cytosol]. putrescine/ornithine antiporter, periplasmatic, no gene assigned.
- Ornithine [extracellular space] <-> Ornithine [periplasm]. Ornithine diffusion extracellular to periplasm, no gene assigned.
- Putrescine [cytosol] -> Putrescine [periplasm]. putrescine excretion (cytosol to extracellular), periplasmatic, no gene assigned.
- ATP [cytosol] + H2O [cytosol] + Putrescine [periplasm] -> ADP [cytosol] + H+ [cytosol] + phosphate [cytosol] + Putrescine [cytosol]. Putrescine-ABC transport, periplasmatic (EC 3.6.3.31), no gene assigned.
- H+ [periplasm] + Putrescine [periplasm] -> H+ [cytosol] + Putrescine [cytosol]. putrescine transport in via proton symport, periplasmatic, no gene assigned.
- Putrescine [extracellular space] <-> Putrescine [periplasm]. Putrescine diffusion extracellular to periplasm, no gene assigned.
- L-asparagine [extracellular space] <-> L-asparagine [periplasm]. L-asparagine diffusion extracellular to periplasm, no gene assigned.
- L-asparagine [periplasm] + H+ [periplasm] <-> L-asparagine [cytosol] + H+ [cytosol]. L-asparagine reversible transport via proton symport, periplasmatic, no gene assigned.
- arsenite [extracellular space] <-> arsenite [periplasm]. arsenite diffusion extracellular to periplasm, no gene assigned.
- arsenite [periplasm] <-> arsenite [cytosol]. arsenite transport via diffusion, periplasmatic, no gene assigned.
- arsenate [extracellular space] <-> arsenate [periplasm]. arsenate diffusion extracellular to periplasm, no gene assigned.
- arsenate [periplasm] <-> arsenate [cytosol]. Arsenate transport via permease, periplasmatic, no gene assigned.
- L-aspartate [extracellular space] <-> L-aspartate [periplasm]. L-aspartate diffusion extracellular to periplasm, no gene assigned.
- L-aspartate [periplasm] + ATP [cytosol] + H2O [cytosol] -> ADP [cytosol] + L-aspartate [cytosol] + H+ [cytosol] + phosphate [cytosol]. L-aspartate transport via ABC system, periplasmatic (EC 3.6.3.21), no gene assigned.
- L-aspartate [periplasm] + 2 H+ [periplasm] -> L-aspartate [cytosol] + 2 H+ [cytosol]. Aspartate transport via proton symport (2 H) irreversible, periplasmatic, no gene assigned.
- L-aspartate [periplasm] + 3 H+ [periplasm] -> L-aspartate [cytosol] + 3 H+ [cytosol]. L-asparate transport via proton symport (3 H), periplasmatic, no gene assigned.
- atorvastatin-acid [cytosol] -> atorvastatin-acid [periplasm]. beta-glucuronidase reaction product export atorvastatin-acid, periplasmatic, no gene assigned.
- atorvastatin-acid [extracellular space] <-> atorvastatin-acid [periplasm]. atorvastatin-acid diffusion extracellular to periplasm, no gene assigned.
- atorvastatin-acyl-glucuronide / G2 [extracellular space] <-> atorvastatin-acyl-glucuronide / G2 [periplasm]. atorvastatin-acyl-glucuronide / G2 diffusion extracellular to periplasm, no gene assigned.
- atorvastatin-acyl-glucuronide / G2 [periplasm] + H+ [periplasm] -> atorvastatin-acyl-glucuronide / G2 [cytosol] + H+ [cytosol]. Glucuronate transport in via proton symport atorvastatin-acyl-glucuronide / G2, periplasmatic, no gene assigned.
- atorvastatin-ether-glucuronide -G1 [extracellular space] <-> atorvastatin-ether-glucuronide -G1 [periplasm]. atorvastatin-ether-glucuronide -G1 diffusion extracellular to periplasm, no gene assigned.
- atorvastatin-ether-glucuronide -G1 [periplasm] + H+ [periplasm] -> atorvastatin-ether-glucuronide -G1 [cytosol] + H+ [cytosol]. Glucuronate transport in via proton symport atorvastatin-ether-glucuronide -G1, periplasmatic, no gene assigned.
- atorvastatin-lactone-ether-glucuronide / G3 [extracellular space] <-> atorvastatin-lactone-ether-glucuronide / G3 [periplasm]. atorvastatin-lactone-ether-glucuronide / G3 diffusion extracellular to periplasm, no gene assigned.
- atorvastatin-lactone-ether-glucuronide / G3 [periplasm] + H+ [periplasm] -> atorvastatin-lactone-ether-glucuronide / G3 [cytosol] + H+ [cytosol]. Glucuronate transport in via proton symport atorvastatin-lactone-ether-glucuronide / G3, periplasmatic, no gene assigned.
- atorvastatin-lactone [cytosol] -> atorvastatin-lactone [periplasm]. beta-glucuronidase reaction product export atorvastatin-lactone, periplasmatic, no gene assigned.
- atorvastatin-lactone [extracellular space] <-> atorvastatin-lactone [periplasm]. atorvastatin-lactone diffusion extracellular to periplasm, no gene assigned.
- Bis-(P-Hydroxy-Phenyl)-Pyridyl-2-Methane Glucuronide [extracellular space] <-> Bis-(P-Hydroxy-Phenyl)-Pyridyl-2-Methane Glucuronide [periplasm]. Bis-(P-Hydroxy-Phenyl)-Pyridyl-2-Methane Glucuronide diffusion extracellular to periplasm, no gene assigned.
- Bis-(P-Hydroxy-Phenyl)-Pyridyl-2-Methane Glucuronide [periplasm] + H+ [periplasm] -> Bis-(P-Hydroxy-Phenyl)-Pyridyl-2-Methane Glucuronide [cytosol] + H+ [cytosol]. Glucuronate transport in via proton symport Bis-(P-Hydroxy-Phenyl)-Pyridyl-2-Methane Glucuronide, periplasmatic, no gene assigned.
- (Bis-(P-Hydroxyphenyl)-Pyridyl-2-Methane [cytosol] -> (Bis-(P-Hydroxyphenyl)-Pyridyl-2-Methane [periplasm]. beta-glucuronidase reaction product export (Bis-(P-Hydroxyphenyl)-Pyridyl-2-Methane, periplasmatic, no gene assigned.
- (Bis-(P-Hydroxyphenyl)-Pyridyl-2-Methane [extracellular space] <-> (Bis-(P-Hydroxyphenyl)-Pyridyl-2-Methane [periplasm]. (Bis-(P-Hydroxyphenyl)-Pyridyl-2-Methane diffusion extracellular to periplasm, no gene assigned.
- BILR 355 [cytosol] -> BILR 355 [periplasm]. beta-glucuronidase reaction product export BILR 355, periplasmatic, no gene assigned.
- BILR 355 [extracellular space] <-> BILR 355 [periplasm]. BILR 355 diffusion extracellular to periplasm, no gene assigned.
- BILR M10 [extracellular space] <-> BILR M10 [periplasm]. BILR M10 diffusion extracellular to periplasm, no gene assigned.
- BILR M10 [periplasm] + H+ [periplasm] -> BILR M10 [cytosol] + H+ [cytosol]. Glucuronate transport in via proton symport BILR M10, periplasmatic, no gene assigned.
- BILR M12 [extracellular space] <-> BILR M12 [periplasm]. BILR M12 diffusion extracellular to periplasm, no gene assigned.
- BILR M12 [periplasm] + H+ [periplasm] -> BILR M12 [cytosol] + H+ [cytosol]. Glucuronate transport in via proton symport BILR M12, periplasmatic, no gene assigned.
- BILR M14 [cytosol] -> BILR M14 [periplasm]. beta-glucuronidase reaction product export BILR M14, periplasmatic, no gene assigned.
- BILR M14 [extracellular space] <-> BILR M14 [periplasm]. BILR M14 diffusion extracellular to periplasm, no gene assigned.
- BILR M15 [extracellular space] <-> BILR M15 [periplasm]. BILR M15 diffusion extracellular to periplasm, no gene assigned.
- BILR M15 [periplasm] + H+ [periplasm] -> BILR M15 [cytosol] + H+ [cytosol]. Glucuronate transport in via proton symport BILR M15, periplasmatic, no gene assigned.
- BILR M16 [extracellular space] <-> BILR M16 [periplasm]. BILR M16 diffusion extracellular to periplasm, no gene assigned.
- BILR M16 [periplasm] + H+ [periplasm] -> BILR M16 [cytosol] + H+ [cytosol]. Glucuronate transport in via proton symport BILR M16, periplasmatic, no gene assigned.
- BILR M7 [cytosol] -> BILR M7 [periplasm]. beta-glucuronidase reaction product export BILR M7, periplasmatic, no gene assigned.
- BILR M7 [extracellular space] <-> BILR M7 [periplasm]. BILR M7 diffusion extracellular to periplasm, no gene assigned.
- Bosentan Glucuronide [extracellular space] <-> Bosentan Glucuronide [periplasm]. Bosentan Glucuronide diffusion extracellular to periplasm, no gene assigned.
- Bosentan Glucuronide [periplasm] + H+ [periplasm] -> Bosentan Glucuronide [cytosol] + H+ [cytosol]. Glucuronate transport in via proton symport Bosentan Glucuronide, periplasmatic, no gene assigned.
- Bosentan [cytosol] -> Bosentan [periplasm]. beta-glucuronidase reaction product export Bosentan, periplasmatic, no gene assigned.
- Bosentan [extracellular space] <-> Bosentan [periplasm]. Bosentan diffusion extracellular to periplasm, no gene assigned.
- Biotin [extracellular space] <-> Biotin [periplasm]. Biotin diffusion extracellular to periplasm, no gene assigned.
- Biotin [periplasm] <-> Biotin [cytosol]. Biotin uptake via permease (reversible), periplasmatic, no gene assigned.
- butanesulfonate [extracellular space] <-> butanesulfonate [periplasm]. butanesulfonate diffusion extracellular to periplasm, no gene assigned.
- ATP [cytosol] + butanesulfonate [periplasm] + H2O [cytosol] -> ADP [cytosol] + butanesulfonate [cytosol] + H+ [cytosol] + phosphate [cytosol]. butanesulfonate transport via ABC system, periplasmatic, no gene assigned.
- Benzamide [periplasm] + H+ [periplasm] <-> Benzamide [cytosol] + H+ [cytosol]. Benzamide transport via proton symport, periplasm, no gene assigned.
- Benzoic Acid Glucuronide [extracellular space] <-> Benzoic Acid Glucuronide [periplasm]. Benzoic Acid Glucuronide diffusion extracellular to periplasm, no gene assigned.
- Benzoic Acid Glucuronide [periplasm] + H+ [periplasm] -> Benzoic Acid Glucuronide [cytosol] + H+ [cytosol]. Glucuronate transport in via proton symport Benzoic Acid Glucuronide, periplasmatic, no gene assigned.
- benzoate [cytosol] -> benzoate [periplasm]. beta-glucuronidase reaction product export Benzoate, periplasmatic, no gene assigned.
- benzoate [extracellular space] <-> benzoate [periplasm]. benzoate diffusion extracellular to periplasm, no gene assigned.
- chenodeoxycholate [extracellular space] <-> chenodeoxycholate [periplasm]. chenodeoxycholate diffusion extracellular to periplasm, no gene assigned.
- chenodeoxycholate [periplasm] + H+ [periplasm] <-> chenodeoxycholate [cytosol] + H+ [cytosol]. Bile acid transport, chenodeoxycholate, periplasmatic, no gene assigned.
- calcium(2+) [extracellular space] <-> calcium(2+) [periplasm]. calcium(2+) diffusion extracellular to periplasm (EC 3.6.3.8), no gene assigned.
- calcium(2+) [periplasm] + H+ [cytosol] -> calcium(2+) [cytosol] + H+ [periplasm]. Calcium transport via proton antiport, irreversible, periplasmatic, no gene assigned.
- S-carboxy ibuprofen glucuronide [extracellular space] <-> S-carboxy ibuprofen glucuronide [periplasm]. S-carboxy ibuprofen glucuronide diffusion extracellular to periplasm, no gene assigned.
- S-carboxy ibuprofen glucuronide [periplasm] + H+ [periplasm] -> S-carboxy ibuprofen glucuronide [cytosol] + H+ [cytosol]. Glucuronate transport in via proton symport (in),S-carboxy ibuprofen glucuronide, periplasmatic, no gene assigned.
- S-carboxy ibuprofen [cytosol] -> S-carboxy ibuprofen [periplasm]. beta-glucuronidase reaction product export,S-carboxy ibuprofen, periplasmatic, no gene assigned.
- S-carboxy ibuprofen [extracellular space] <-> S-carboxy ibuprofen [periplasm]. S-carboxy ibuprofen diffusion extracellular to periplasm, no gene assigned.
- Cob(I)alamin [extracellular space] <-> Cob(I)alamin [periplasm]. Cob(I)alamin diffusion extracellular to periplasm, no gene assigned.
- ATP [cytosol] + Cob(I)alamin [periplasm] + H2O [cytosol] -> ADP [cytosol] + Cob(I)alamin [cytosol] + H+ [cytosol] + phosphate [cytosol]. Cob(1)alamin transport via ABC system, periplasmatic (EC 3.6.3.33), no gene assigned.
- Cob(I)alamin [cytosol] -> Cob(I)alamin [periplasm]. Cobalamin secretion, periplasmatic, no gene assigned.
- Cob(II)alamin [extracellular space] <-> Cob(II)alamin [periplasm]. Cob(II)alamin diffusion extracellular to periplasm, no gene assigned.
- ATP [cytosol] + Cob(II)alamin [periplasm] + H2O [cytosol] -> ADP [cytosol] + Cob(II)alamin [cytosol] + H+ [cytosol] + phosphate [cytosol]. Cob(II)alamin transport via ABC system, periplasmatic, no gene assigned.
- Carbamazepine Glucuronide [extracellular space] <-> Carbamazepine Glucuronide [periplasm]. Carbamazepine Glucuronide diffusion extracellular to periplasm, no gene assigned.
- Carbamazepine Glucuronide [periplasm] + H+ [periplasm] -> Carbamazepine Glucuronide [cytosol] + H+ [cytosol]. Glucuronate transport in via proton symport Carbamazepine Glucuronide, periplasmatic, no gene assigned.
- Carbamazepine [cytosol] -> Carbamazepine [periplasm]. beta-glucuronidase reaction product export Carbamazepine, periplasmatic, no gene assigned.
- Carbamazepine [extracellular space] <-> Carbamazepine [periplasm]. Carbamazepine diffusion extracellular to periplasm, no gene assigned.
- ATP [cytosol] + Cadmium [cytosol] + H2O [cytosol] -> ADP [cytosol] + Cadmium [periplasm] + H+ [cytosol] + phosphate [cytosol]. cadmium transport out via ABC system, periplasmatic, no gene assigned.
- Cadmium [extracellular space] <-> Cadmium [periplasm]. Cadmium diffusion extracellular to periplasm, no gene assigned.
- CD6168 Glucuronide [extracellular space] <-> CD6168 Glucuronide [periplasm]. CD6168 Glucuronide diffusion extracellular to periplasm, no gene assigned.
- CD6168 Glucuronide [periplasm] + H+ [periplasm] -> CD6168 Glucuronide [cytosol] + H+ [cytosol]. Glucuronate transport in via proton symport CD6168 Glucuronide, periplasmatic, no gene assigned.
- CD6168 [cytosol] -> CD6168 [periplasm]. beta-glucuronidase reaction product export CD6168, periplasmatic, no gene assigned.
- CD6168 [extracellular space] <-> CD6168 [periplasm]. CD6168 diffusion extracellular to periplasm, no gene assigned.
- L-cysteinylglycine [extracellular space] <-> L-cysteinylglycine [periplasm]. L-cysteinylglycine diffusion extracellular to periplasm, no gene assigned.
- ATP [cytosol] + L-cysteinylglycine [periplasm] + H2O [cytosol] -> ADP [cytosol] + L-cysteinylglycine [cytosol] + H+ [cytosol] + phosphate [cytosol]. L-cysteinylglycine transport via ABC system, periplasmatic, no gene assigned.
- Chloramphenicol 3-Glucuronide [extracellular space] <-> Chloramphenicol 3-Glucuronide [periplasm]. Chloramphenicol 3-Glucuronide diffusion extracellular to periplasm, no gene assigned.
- Chloramphenicol 3-Glucuronide [periplasm] + H+ [periplasm] -> Chloramphenicol 3-Glucuronide [cytosol] + H+ [cytosol]. Glucuronate transport in via proton symport Chloramphenicol 3-Glucuronide, periplasmatic, no gene assigned.
- Chloramphenicol [cytosol] -> Chloramphenicol [periplasm]. beta-glucuronidase reaction product export Chloramphenicol, periplasmatic, no gene assigned.
- Chloramphenicol [extracellular space] <-> Chloramphenicol [periplasm]. Chloramphenicol diffusion extracellular to periplasm, no gene assigned.
- Cholate [extracellular space] <-> Cholate [periplasm]. Cholate diffusion extracellular to periplasm, no gene assigned.
- Cholate [periplasm] + H+ [periplasm] <-> Cholate [cytosol] + H+ [cytosol]. Bile acid transport, cholate, periplasmatic, no gene assigned.
- Choline [extracellular space] <-> Choline [periplasm]. Choline diffusion extracellular to periplasm, no gene assigned.
- Choline [periplasm] + H+ [periplasm] <-> Choline [cytosol] + H+ [cytosol]. choline transport via proton symport, reversible, periplasmatic, no gene assigned.
- Citrate [extracellular space] <-> Citrate [periplasm]. Citrate diffusion extracellular to periplasm, no gene assigned.
- Citrate [periplasm] + Succinate [cytosol] <-> Citrate [cytosol] + Succinate [periplasm]. Citrate transport via succinate antiport, periplasmatic, no gene assigned.
- 2 H+ [periplasm] + Succinate [periplasm] -> 2 H+ [cytosol] + Succinate [cytosol]. succinate transport via proton symport (2 H), periplasmatic, no gene assigned.
- 3 H+ [periplasm] + Succinate [periplasm] -> 3 H+ [cytosol] + Succinate [cytosol]. Succintate transport via proton symport (3 H), periplasmatic, no gene assigned.
- Succinate [extracellular space] <-> Succinate [periplasm]. Succinate diffusion extracellular to periplasm, no gene assigned.
- Carboxycelecoxib Glucuronide [extracellular space] <-> Carboxycelecoxib Glucuronide [periplasm]. Carboxycelecoxib Glucuronide diffusion extracellular to periplasm, no gene assigned.
- Carboxycelecoxib Glucuronide [periplasm] + H+ [periplasm] -> Carboxycelecoxib Glucuronide [cytosol] + H+ [cytosol]. Glucuronate transport in via proton symport Carboxycelecoxib Glucuronide, periplasmatic, no gene assigned.
- Carboxycelecoxib [cytosol] -> Carboxycelecoxib [periplasm]. beta-glucuronidase reaction product export Carboxycelecoxib, periplasmatic, no gene assigned.
- Carboxycelecoxib [extracellular space] <-> Carboxycelecoxib [periplasm]. Carboxycelecoxib diffusion extracellular to periplasm, no gene assigned.
- Celecoxib Glucuronide [extracellular space] <-> Celecoxib Glucuronide [periplasm]. Celecoxib Glucuronide diffusion extracellular to periplasm, no gene assigned.
- Celecoxib Glucuronide [periplasm] + H+ [periplasm] -> Celecoxib Glucuronide [cytosol] + H+ [cytosol]. Glucuronate transport in via proton symport Celecoxib Glucuronide, periplasmatic, no gene assigned.
- Celecoxib [cytosol] -> Celecoxib [periplasm]. beta-glucuronidase reaction product export Celecoxib, periplasmatic, no gene assigned.
- Celecoxib [extracellular space] <-> Celecoxib [periplasm]. Celecoxib diffusion extracellular to periplasm, no gene assigned.
- Clopidogrel Carboxylic Acid [cytosol] -> Clopidogrel Carboxylic Acid [periplasm]. beta-glucuronidase reaction product export Clopidogrel Carboxylic Acid, periplasmatic, no gene assigned.
- Clopidogrel Carboxylic Acid [extracellular space] <-> Clopidogrel Carboxylic Acid [periplasm]. Clopidogrel Carboxylic Acid diffusion extracellular to periplasm, no gene assigned.
- Clopidogrel Acyl-Beta-D-Glucuronide [extracellular space] <-> Clopidogrel Acyl-Beta-D-Glucuronide [periplasm]. Clopidogrel Acyl-Beta-D-Glucuronide diffusion extracellular to periplasm, no gene assigned.
- Clopidogrel Acyl-Beta-D-Glucuronide [periplasm] + H+ [periplasm] -> Clopidogrel Acyl-Beta-D-Glucuronide [cytosol] + H+ [cytosol]. Glucuronate transport in via proton symport Clopidogrel Acyl-Beta-D-Glucuronide, periplasmatic, no gene assigned.
- Chloride [extracellular space] <-> Chloride [periplasm]. Chloride diffusion extracellular to periplasm, no gene assigned.
- Chloride [periplasm] <-> Chloride [cytosol]. Major Facilitator(MFS) TCDB:2.A.1.14.6, periplasmatic, no gene assigned.
- CO2 [extracellular space] <-> CO2 [periplasm]. carbon dioxide diffusion extracellular to periplasm, no gene assigned.
- CO2 [periplasm] <-> CO2 [cytosol]. CO2 Transporter via Diffusion, periplasmatic, no gene assigned.
- Co2+ [extracellular space] <-> Co2+ [periplasm]. Co2+ diffusion extracellular to periplasm, no gene assigned.
- Co2+ [cytosol] <-> Co2+ [periplasm]. cobalt transport in/out via permease (no H+), periplasmatic, no gene assigned.
- L-Carnitine [extracellular space] <-> L-Carnitine [periplasm]. L-Carnitine diffusion extracellular to periplasm, no gene assigned.
- L-Carnitine [periplasm] + gamma-butyrobetaine [cytosol] <-> L-Carnitine [cytosol] + gamma-butyrobetaine [periplasm]. Carnitine/butyrobetaine antiporter, periplasmatic, no gene assigned.
- gamma-butyrobetaine [extracellular space] <-> gamma-butyrobetaine [periplasm]. gamma-butyrobetaine diffusion extracellular to periplasm, no gene assigned.
- cerivastatin-M1 [cytosol] -> cerivastatin-M1 [periplasm]. beta-glucuronidase reaction product export cerivastatin-M1, periplasmatic, no gene assigned.
- cerivastatin-M1 [extracellular space] <-> cerivastatin-M1 [periplasm]. cerivastatin-M1 diffusion extracellular to periplasm, no gene assigned.
- cerivastatin-M23 [cytosol] -> cerivastatin-M23 [periplasm]. beta-glucuronidase reaction product export cerivastatin-M23, periplasmatic, no gene assigned.
- cerivastatin-M23 [extracellular space] <-> cerivastatin-M23 [periplasm]. cerivastatin-M23 diffusion extracellular to periplasm, no gene assigned.
- cytosine [extracellular space] <-> cytosine [periplasm]. cytosine diffusion extracellular to periplasm, no gene assigned.
- cytosine [periplasm] + H+ [periplasm] -> cytosine [cytosol] + H+ [cytosol]. cytosine transport in via proton symport, periplasmatic, no gene assigned.
- crotonobetaine [extracellular space] <-> crotonobetaine [periplasm]. crotonobetaine diffusion extracellular to periplasm, no gene assigned.
- crotonobetaine [cytosol] -> crotonobetaine [periplasm]. Crotonobetaine transport, periplasmatic, no gene assigned.

Subsystem: Transport, periplasmatic